AGORA2 Campylobacter jejuni subsp jejuni 1997 1: Cell wall biosynthesis
Organism: Campylobacter jejuni subsp jejuni 1997 1
35 reactions and 32 genes.

1. R07384
   CMP + 2 H+ + Plasmenylethanolamine <-> 1-Alkenyl-2-acylglycerol + CDP-ethanolamine(1-)  (cytosol)
   Genes: WP_002893823.1 or CJE16_RS03990

2. CDP-glycerol polyglycerophosphate glycerophosphotransferase
   N-Acetyl-beta-D-mannosaminyl-1,4-N-acetyl-D- glucosaminyldiphosphoundecaprenol + 45 CDPglycerol <-> 45 CMP + 45 H+ + Prenol-45n teichoic acid  (cytosol)
   Genes: (CJE16_RS05510 or CJE16_RS05525) and unknown gene

3. Ethanolamine ammonia-lyase, EC 4.3.1.7
   Ethanolamine -> Acetaldehyde + Ammonium  (cytosol)
   Genes: WP_002869130.1 or WP_002877927.1 or CJE16_RS06980 or CJE16_RS06390 or WP_002852998.1

4. glucosamine-1-phosphate N-acetyltransferase, EC 2.3.1.157
   Acetyl-CoA + D-Glucosamine 1-phosphate -> N-Acetyl-D-glucosamine 1-phosphate + CoA + H+  (cytosol)
   Genes: 889221.3.1160_5_4.peg

5. glutamine synthetase (uaaAgld), EC 6.3.1.2
   ATP + Ammonium + Undecaprenyl-diphospho-N-acetylmuramoyl-(N-acetylglucosamine)-L-alanyl-D-glutamyl-L-lysyl-D-alanyl-D-alanine -> ADP + H+ + phosphate + Undecaprenyl-diphospho-N-acetylmuramoyl-(N-acetylglucosamine)-L-alanyl-D-glutaminyl-L-lysyl-D-alanyl-D-alanine  (cytosol)
   Genes: CJE16_RS00880

6. Hexadecanoyl(palmitoyl)-glycerol-3-phosphate O-acyltransferase
   Glycerol 3-phosphate + fa6coa,Iso-C16:0 CoA Isohexadecanoyl-CoA <-> 1-hexadecanoyl-sn-glycerol 3-phosphate + CoA  (cytosol)
   Genes: WP_002860289.1 or (CJE16_RS05680 and CJE16_RS05540)

7. phosphoglucosamine mutase, EC 5.4.2.10
   D-Glucosamine 1-phosphate <-> D-Glucosamine 6-phosphate  (cytosol)
   Genes: 889221.3.300_3.peg or 889221.3.794_3.peg

8. Stearoyl-glycerol-3-phosphate O-acyltransferase
   Glycerol 3-phosphate + Stearoyl-CoA (n-C18:0CoA) -> 1-octadecanoyl-sn-glycerol 3-phosphate + CoA  (cytosol)
   Genes: WP_002860289.1 or (CJE16_RS05680 and CJE16_RS05540)

9. Tetradecanoyl-CoA(myristoyl)-glycerol-3-phosphate O-acyltransferase
   Glycerol 3-phosphate + Tetradecanoyl-CoA (n-C14:0CoA) <-> 1-tetradecanoyl-sn-glycerol 3-phosphate + CoA  (cytosol)
   Genes: WP_002860289.1 or (CJE16_RS05680 and CJE16_RS05540)

10. DTDP-4-Dehydrorhamnose 3, 5-Epimerase, EC 5.1.3.13
   dTDP-4-dehydro-6-deoxy-alpha-D-glucose(2-) -> dTDP-4-dehydro-6-deoxy-L-mannose(2-)  (cytosol)
   Genes: CJE16_RS06790 or WP_002898766.1

11. myristoyl-lipoteichoic acid synthesis (n=24), linked, unsubstituted, EC 2.7.8.12
   24 CDPglycerol + Diglucosyl-1,2 dimyristoylglycerol <-> 24 CMP + 24 H+ + Myristoyllipoteichoic acid (n=24), linked, unsubstituted  (cytosol)
   Genes: CJE16_RS05510 or CJE16_RS05525

12. palmitoyl-lipoteichoic acid synthesis (n=24), linked, unsubstituted, EC 2.7.8.12
   24 CDPglycerol + Diglucosyl-1,2 dipalmitoylglycerol <-> 24 CMP + 24 H+ + Palmitoyllipoteichoic acid (n=24), linked, unsubstituted  (cytosol)
   Genes: CJE16_RS05510 or CJE16_RS05525

13. stearoyl-lipoteichoic acid synthesis (n=24), linked, unsubstituted, EC 2.7.8.12
   24 CDPglycerol + Diglucosyl-1,2 distearoylglycerol <-> 24 CMP + 24 H+ + Stearoyllipoteichoic acid (n=24), linked, unsubstituted  (cytosol)
   Genes: CJE16_RS05525 or CJE16_RS05510

14. anteisopentadecanoyl-lipoteichoic acid synthesis (n=24), linked, unsubstituted, EC 2.7.8.12
   24 CDPglycerol + Diglucosyl-1,2 dianteisopentadecanoylglycerol <-> Anteisopentadecanoyllipoteichoic acid (n=24), linked, unsubstituted + 24 CMP + 24 H+  (cytosol)
   Genes: CJE16_RS05525 or CJE16_RS05510

15. anteisoheptadecanoyl-lipoteichoic acid synthesis (n=24), linked, unsubstituted, EC 2.7.8.12
   24 CDPglycerol + Diglucosyl-1,2 dianteisoheptadecanoylglycerol <-> Anteisoheptadecanoyllipoteichoic acid (n=24), linked, unsubstituted + 24 CMP + 24 H+  (cytosol)
   Genes: CJE16_RS05525 or CJE16_RS05510

16. isotetradecanoyl-lipoteichoic acid synthesis (n=24), linked, unsubstituted, EC 2.7.8.12
   24 CDPglycerol + Diglucosyl-1,2 diisotetradecanoylglycerol <-> 24 CMP + 24 H+ + Isotetradecanoyllipoteichoic acid (n=24), linked, unsubstituted  (cytosol)
   Genes: CJE16_RS05510 or CJE16_RS05525

17. isopentadecanoyl-lipoteichoic acid synthesis (n=24), linked, unsubstituted, EC 2.7.8.12
   24 CDPglycerol + Diglucosyl-1,2 diisopentadecanoylglycerol <-> 24 CMP + 24 H+ + Isopentadecanoyllipoteichoic acid (n=24), linked, unsubstituted  (cytosol)
   Genes: CJE16_RS05525 or CJE16_RS05510

18. isohexadecanoyl-lipoteichoic acid synthesis (n=24), linked, unsubstituted, EC 2.7.8.12
   24 CDPglycerol + Diglucosyl-1,2 diisohexadecanoylglycerol <-> 24 CMP + 24 H+ + Isohexadecanoyllipoteichoic acid (n=24), linked, unsubstituted  (cytosol)
   Genes: CJE16_RS05510 or CJE16_RS05525

19. isoheptadecanoyl-lipoteichoic acid synthesis (n=24), linked, unsubstituted, EC 2.7.8.12
   24 CDPglycerol + Diglucosyl-1,2 diisoheptadecanoylglycerol <-> 24 CMP + 24 H+ + Isoheptadecanoyllipoteichoic acid (n=24), linked, unsubstituted  (cytosol)
   Genes: CJE16_RS05510 or CJE16_RS05525

20. UDP-N-acetylenolpyruvoylglucosamine reductase, EC 1.1.1.158
   H+ + NADPH + UDP-N-acetyl-3-O-(1-carboxyvinyl)-D-glucosamine -> NADP+ + UDP-N-acetylmuramate  (cytosol)
   Genes: CJE16_RS05025 or WP_002867526.1

21. UDP-N-acetylmuramoyl-L-alanine synthetase, EC 6.3.2.8
   L-alanine + ATP + UDP-N-acetylmuramate -> ADP + H+ + phosphate + UDP-N-acetylmuramoyl-L-alanine  (cytosol)
   Genes: CJE16_RS03045

22. UDP-N-acetylmuramoyl-L-alanyl-D-glutamate synthetase, EC 6.3.2.9
   ATP + D-Glutamate + UDP-N-acetylmuramoyl-L-alanine -> ADP + H+ + phosphate + UDP-N-acetylmuramoyl-L-alanyl-D-glutamate  (cytosol)
   Genes: WP_002899393.1 or CJE16_RS03995

23. UDP-N-acetylmuramoyl-L-alanyl-D-glutamate:L-lysine ligase
   ATP + L-lysine + UDP-N-acetylmuramoyl-L-alanyl-D-glutamate <-> ADP + H+ + phosphate + UDP-N-acetylmuramoyl-L-alanyl-alpha-D-glutamyl-L-lysine  (cytosol)
   Genes: WP_002860439.1 or CJE16_RS07760

24. UDP-N-acetylmuramoyl-L-alanyl-D-glutamyl-meso-2,6-diaminopimelate synthetase, EC 6.3.2.13
   meso-2,6-Diaminoheptanedioate + ATP + UDP-N-acetylmuramoyl-L-alanyl-D-glutamate -> ADP + H+ + phosphate + UDP-N-acetylmuramoyl-L-alanyl-D-gamma-glutamyl-meso-2,6-diaminopimelate  (cytosol)
   Genes: CJE16_RS01815

25. UDP-N-acetylmuramoyl-L-alanyl-D-glutamyl-meso-2,6-diaminopimeloyl-D-alanyl-D-alanine synthetase, EC 6.3.2.15
   D-Alanyl-D-alanine + ATP + UDP-N-acetylmuramoyl-L-alanyl-D-gamma-glutamyl-meso-2,6-diaminopimelate -> ADP + H+ + phosphate + UDP-N-acetylmuramoyl-L-alanyl-D-glutamyl-meso-2,6-diaminopimeloyl-D-alanyl-D-alanine  (cytosol)

26. phospho-N-acetylmuramoyl-pentapeptide-transferase (meso-2,6-diaminopimelate), EC 2.7.8.13
   Undecaprenyl phosphate + UDP-N-acetylmuramoyl-L-alanyl-D-glutamyl-meso-2,6-diaminopimeloyl-D-alanyl-D-alanine -> Undecaprenyl-diphospho-N-acetylmuramoyl-L-alanyl-D-glutamyl-meso-2,6-diaminopimeloyl-D-alanyl-D-alanine + UMP  (cytosol)
   Genes: CJE16_RS03990 or WP_002893823.1

27. UDP-N-acetylglucosamine-N-acetylmuramyl-(pentapeptide)pyrophosphoryl-undecaprenol N-acetylglucosamine transferase, EC 2.4.1.227
   UDP-N-acetyl-alpha-D-glucosamine(2-) + Undecaprenyl-diphospho-N-acetylmuramoyl-L-alanyl-D-glutamyl-meso-2,6-diaminopimeloyl-D-alanyl-D-alanine -> H+ + Undecaprenyl-diphospho-N-acetylmuramoyl-(N-acetylglucosamine)-L-ala-D-glu-meso-2,6-diaminopimeloyl-D-ala-D-ala + UDP  (cytosol)
   Genes: CJE16_RS03135 or WP_002856115.1

28. glutamine synthetase (uaagmda), EC 6.3.1.2
   ATP + Ammonium + Undecaprenyl-diphospho-N-acetylmuramoyl-(N-acetylglucosamine)-L-ala-D-glu-meso-2,6-diaminopimeloyl-D-ala-D-ala -> ADP + H+ + phosphate + Undecaprenyl-diphospho-N-acetylmuramoyl-(N-acetylglucosamine)-L-alanyl-D-glutaminyl-meso-2,6-diaminopimeloyl-D-alanyl-D-alanine  (cytosol)
   Genes: CJE16_RS00880

29. Peptidoglycan subunit synthesis
   Peptidoglycan polymer (n-1 subunits) + H+ + Undecaprenyl-diphospho-N-acetylmuramoyl-(N-acetylglucosamine)-L-ala-D-glu-meso-2,6-diaminopimeloyl-D-ala-D-ala -> Peptidoglycan polymer (n subunits) + CO2 + Undecaprenyl diphosphate  (cytosol)
   Genes: CJE16_RS03655

30. undecaprenyl-diphosphatase, EC 3.6.1.27
   H2O + Undecaprenyl diphosphate -> H+ + phosphate + Undecaprenyl phosphate  (cytosol)
   Genes: CJE16_RS06640

31. phospho-N-acetylmuramoyl-pentapeptide-transferase (gamma-glutamate), EC 2.7.8.13
   UDP-N-acetylmuramoyl-L-alanyl-gamma-D-glutamyl-L-lysyl-D-alanyl-D-alanine + Undecaprenyl phosphate -> Undecaprenyl-diphospho-N-acetylmuramoyl-L-alanyl-gamma-D-glutamyl-L-lysyl-D-alanyl-D-alanine + UMP  (cytosol)
   Genes: WP_002893823.1 or CJE16_RS03990

32. UDP-N-acetylglucosamine-N-acetylmuramyl-(pentapeptide)pyrophosphoryl-undecaprenol N-acetylglucosamine transferase, EC 2.4.1.227
   Undecaprenyl-diphospho-N-acetylmuramoyl-L-alanyl-gamma-D-glutamyl-L-lysyl-D-alanyl-D-alanine + UDP-N-acetyl-alpha-D-glucosamine(2-) -> H+ + Undecaprenyl-diphospho-N-acetylmuramoyl-(N-acetylglucosamine)-L-alanyl-gamma-D-glutamyl-L-lysyl-D-alanyl-D-alanine + UDP  (cytosol)
   Genes: WP_002856115.1 or CJE16_RS03135

33. glutamine synthetase (uaaGgla), EC 6.3.1.2
   ATP + Ammonium + Undecaprenyl-diphospho-N-acetylmuramoyl-(N-acetylglucosamine)-L-alanyl-gamma-D-glutamyl-L-lysyl-D-alanyl-D-alanine -> ADP + H+ + phosphate + Undecaprenyl-diphospho-N-acetylmuramoyl-(N-acetylglucosamine)-L-alanyl-D-isoglutaminyl-L-lysyl-D-alanyl-D-alanine  (cytosol)
   Genes: CJE16_RS00880

34. Undecaprenyl diphosphate synthase, EC 2.5.1.31
   Farnesyl diphosphate + 8 Isopentenyl diphosphate -> 8 Diphosphate + Undecaprenyl diphosphate  (cytosol)
   Genes: CJE16_RS02610

35. URFGTT, EC 2.1.1.-
   2-Octaprenyl-6-methoxy-1,4-benzoquinone + S-Adenosyl-L-methionine -> 2-Octaprenyl-3-methyl-6-methoxy-1,4-benzoquinone + S-Adenosyl-L-homocysteine + H+  (cytosol)
   Genes: 889221.3.553_13.peg